One subsystem of iGC535_Chlorobenzene (abzuniga22/gem3), a genome-scale metabolic model of Nitrosomonas europaea: 106 reactions.

Boundary reactions, exit, both ways: Bicarbonate; O2; Calcium; Chloride; Co2+; Copper; Fe2+; H+; H2O; Potassium; Magnesium; Manganese; Molybdate; Sodium; Ammonium; Phosphate; Sulfate; Zinc; Benzaldehyde; 4-Chlorophenol; 2-Naphtol; 1-Naphtol.
Boundary reactions, exit, leaves the system: Acetate; D-Alanine; D-Alanyl-D-alanine; Allantoin; L-Arabinose; L-Arginine; L-Asparagine; L-Aspartate; R R 2 3 Butanediol; Biotin; Butanol; Butyrate (n-C4:0); L-Citrulline; Carbon monoxide; CO2; Cytosine; L-Cysteine; Ethanol; Folate; Formate; D-Fructose; D-Galactose; D-Galactonate; D-Galacturonate; D-Glucose; D-Gluconate; D-Glucuronate; L-Glutamine; L-Glutamate; Glycine; Glycine betaine; Glycerol; Hydrogen; L-Histidine; L-Isoleucine; D-Lactate; L-Lactate; L-Leucine; L-Lysine; Maltose; Maltohexaose; Maltotriose; D-Mannose; L-Methionine; Two linked disacharide tetrapeptide and tripeptide murein units (uncrosslinked, middle of chain); Two linked disacharide tetrapeptide murein units (uncrosslinked, middle of chain); Two disacharide linked murein units, tetrapeptide corsslinked tetrapeptide (A2pm->D-ala) (middle of chain); Three disacharide linked murein units (tetrapeptide crosslinked tetrapeptide (A2pm->D-ala) & tetrapeptide corsslinked tetrapeptide (A2pm->D-ala)) (middle of chain); Two linked disacharide pentapeptide and tripeptide murein units (uncrosslinked, middle of chain); Two linked disacharide pentapeptide and tetrapeptide murein units (uncrosslinked, middle of chain); Two linked disacharide pentapeptide murein units (uncrosslinked, middle of chain); Three linked disacharide pentapeptide murein units (uncrosslinked, middle of chain); Two disacharide linked murein units, pentapeptide corsslinked tripeptide (A2pm->A2pm) (middle of chain); Two disacharide linked murein units, pentapeptide crosslinked tetrapeptide (A2pm->D-ala) (middle of chain); Three disacharide linked murein units (pentapeptide crosslinked tetrapeptide (A2pm->D-ala) tetrapeptide corsslinked tetrapeptide (A2pm->D-ala)) (middle of chain); Nitrite; Nitrate; L-Proline; Putrescine; Pyridoxine; Pyruvate; D-Ribose; Riboflavin; L-Rhamnose; D-Serine; L-Serine; Spermidine; Taurine; Thiamin; L-Tryptophan; Undecaprenyl-diphospho-N-acetylmuramoyl-(N-acetylglucosamine)-L-ala-D-glu-meso-2,6-diaminopimeloyl-D-ala-D-ala; Undecaprenyl diphosphate; Undecaprenyl phosphate; Uracil; L-Valine; Xanthine; D-Xylose; Methanol; Methane; Benzene; Phenol; Hydroquinone; Toluene; Naphthalene.

Subsystem: Extracellular exchange